AGORA2 Escherichia coli O103H25 str NIPH 11060424: Sphingolipid metabolism
Organism: Escherichia coli O103H25 str NIPH 11060424
13 reactions and 7 genes.

1. N-Acetyl-D-galactosaminyl-(N-acetylneuraminyl)-D-galactosyl-D-glucosylceramide Hydrolase (AGAGGCERH)
   N-Acetyl-D-galactosaminyl-1,4-beta-N-acetylneuraminyl-2,3-alpha-D- galactosyl-1,4-beta-D-glucosylceramide + H2O ⇌ N-acetylneuraminate + GA2  (cytosol)
   Genes: WP_000871464.1

2. (N-Acetylneuraminyl)-D-galactosyl-D-glucosylceramide hydrolase (DGALGCH)
   beta-D-Galactosyl-1,4-beta-D-glucosylceramide + N-acetylneuraminate ⇌ alpha-N-acetylneuraminosyl-(2->3)-beta-D-galactosyl-(1->4)-beta-D-glucosylceramide(1-) + H2O  (cytosol)
   Genes: WP_000871464.1

3. beta-D-Galactosyl-1,4-beta-D-glucosylceramide galactohydrolase (BGBGCGH)
   beta-D-Galactosyl-1,4-beta-D-glucosylceramide + H2O ⇌ D-Galactose + D-glucosyl-N-acylsphingosine  (cytosol)
   Genes: M3E_RS0101635

4. beta-D-Galactosyl-1,4-beta-D-glucosylceramide galactohydrolase (BGSLGCGH)
   beta-D-Galactosyl-1,4-beta-D-glucosylceramide + H2O ⇌ beta D-Galactose + D-glucosyl-N-acylsphingosine  (cytosol)
   Genes: M3E_RS0101635

5. Phosphatidate Phosphatase (HMR_0767), EC 3.1.3.4
   ceramide 1-phosphate(2-) + H2O → N-acylsphingosine + phosphate  (cytosol)
   Genes: WP_001307855.1

6. Sphingomyelin Synthase (Homo Sapiens) (SMS)
   N-acylsphingosine + Phosphatidylcholine → diglyceride + sphingomyelin betaine  (cytosol)
   Genes: WP_000461657.1

7. Sphingomyelin Phosphodiesterase (HMR_0795), EC 3.1.4.12
   H2O + sphingomyelin betaine → choline phosphate(1-) + N-acylsphingosine + H+  (cytosol)
   Genes: M3E_RS0123505

8. S-Adenosyl-L-Methionine:Phosphodimethylethanolamine N-Methyltransferase (r0789), EC 2.1.1.103
   Phosphodimethylethanolamine + S-Adenosyl-L-methionine ⇌ S-Adenosyl-L-homocysteine + choline phosphate(1-)  (cytosol)
   Genes: WP_000139054.1

9. S-Adenosyl-L-Methionine:Methylethanolamine Phosphate N-Methyltransferase (r0788), EC 2.1.1.103
   N-methylethanolaminium phosphate(1-) + S-Adenosyl-L-methionine ⇌ Phosphodimethylethanolamine + S-Adenosyl-L-homocysteine + 2 H+  (cytosol)
   Genes: WP_000139054.1

10. Phosphatidate Phosphatase (HMR_0775), EC 3.1.3.4
   H2O + sphingosine 1-phosphate(1-) → phosphate + sphingosine(1+)  (cytosol)
   Genes: WP_001307855.1

11. Sialidase, Cytosol (Neu2) (NEU21)
   N-acetylneuraminosyl-D-galactosyl-N-acetyl-D-galactosaminyl-(N-acetylneuraminosyl)-D-galactosyl-D-glucosylceramide dianion + H2O → N-acetylneuraminate + ganglioside GM1  (cytosol)
   Genes: WP_000871464.1

12. Serine C-Palmitoyltransferase (SERPT), EC 2.3.1.50
   H+ + Palmitoyl-CoA (n-C16:0CoA) + L-serine → (2S)-1-hydroxy-3-oxooctadecan-2-aminium + CO2 + CoA  (cytosol)
   Genes: WP_000184821.1

13. 3-Sn-Phosphatidate Phosphohydrolase Sphingolipid Metabolism (r0787), EC 3.1.3.4
   H2O + (2S,3R)-2-azaniumyl-3-hydroxyoctadecyl phosphate → phosphate + sphinganine(1+)  (cytosol)
   Genes: WP_001307855.1

Genes: WP_000871464.1, M3E_RS0101635, WP_001307855.1, M3E_RS0123505, WP_000184821.1, WP_000461657.1, WP_000139054.1